# Cardiolipin Biosynthesis CL(18:1(9Z)/20:4(5Z,8Z,11Z,14Z)/16:0/18:1(9Z)) (PW298617)

Organism: Mus musculus
Category: Metabolic
Propagated by homology from PW217246

## Reactions among these elements
1. Dihydroxyacetone phosphate + NADH => Glycerol 3-phosphate + NAD; catalysed by Glycerol-3-phosphate dehydrogenase [NAD(+)], cytoplasmic (Gpd1)
2. Oleoyl-CoA + Glycerol 3-phosphate => Coenzyme A + LysoPA(18:1(9Z)/0:0); catalysed by Glycerol-3-phosphate acyltransferase (Gpam), glycerol-3-phosphate acyltransferase
3. LysoPA(18:1(9Z)/0:0) + Arachidonyl-CoA => PA(18:1(9Z)/20:4(5Z,8Z,11Z,14Z)) + Coenzyme A; catalysed by 1-Acyl-sn-glycerol-3-phosphate acyltransferase epsilon (Agpat5)
4. Cytidine triphosphate + PA(18:1(9Z)/20:4(5Z,8Z,11Z,14Z)) => Pyrophosphate + CDP-DG(18:1(9Z)/20:4(5Z,8Z,11Z,14Z)); catalysed by Phosphatidate cytidylyltransferase 2 (Cds2)
5. CDP-DG(18:1(9Z)/20:4(5Z,8Z,11Z,14Z)) + Glycerol 3-phosphate => PGP(18:1(9Z)/20:4(5Z,8Z,11Z,14Z)) + Cytidine monophosphate; catalysed by CDP-diacylglycerol--glycerol-3-phosphate 3-phosphatidyltransferase, mitochondrial (Pgs1)

## Proteins
Glycerol-3-phosphate dehydrogenase [NAD(+)], cytoplasmic (Gpd1, P13707); Glycerol-3-phosphate dehydrogenase [NAD(+)], cytoplasmic (Gpd1, Q5DTS5); 1-Acyl-sn-glycerol-3-phosphate acyltransferase epsilon (Agpat5, Q9D1E8); 1-acyl-sn-glycerol-3-phosphate acyltransferase epsilon (Agpat5, Q8CGN6); Phosphatidate cytidylyltransferase 2 (Cds2, Q99L43); Phosphatidate cytidylyltransferase 2 (Cds2, Q6NSU1); CDP-diacylglycerol--glycerol-3-phosphate 3-phosphatidyltransferase, mitochondrial (Pgs1, Q8BHF7); CDP-diacylglycerol--glycerol-3-phosphate 3-phosphatidyltransferase, mitochondrial (Pgs1, Q8R4R7); Phosphatidylglycerophosphatase and protein-tyrosine phosphatase 1 (Ptpmt1, Q66GT5); Phosphatidylglycerophosphatase and protein-tyrosine phosphatase 1 (Ptpmt1, Q9D622); Glycerol-3-phosphate acyltransferase; Cardiolipin synthase

## Genes in the diagram
Gpam, Crls1

## Metabolites
Arachidonyl-CoA; CDP-DG(16:0/18:1(9Z)); CDP-DG(18:1(9Z)/20:4(5Z,8Z,11Z,14Z)); Coenzyme A; Cytidine monophosphate; Cytidine triphosphate; Dihydroxyacetone phosphate; Glycerol 3-phosphate; Hydrogen Ion; LysoPA(18:1(9Z)/0:0); NAD; NADH; Oleoyl-CoA; PA(18:1(9Z)/20:4(5Z,8Z,11Z,14Z)); PG(16:0/16:0); PGP(18:1(9Z)/20:4(5Z,8Z,11Z,14Z)); Phosphate; Pyrophosphate; Water

## Description
Cardiolipin (CL) is an important component of the inner mitochondrial membrane where it constitutes about 20% of the total lipid composition. It is essential for the optimal function of numerous enzymes that are involved in mitochondrial energy metabolism (Wikipedia). Cardiolipin biosynthesis occurs mainly in the mitochondria, but there also exists an alternative synthesis route for CDP-diacylglycerol that takes place in the endoplasmic reticulum. This second route may supplement this pathway. All membrane-localized enzymes are coloured dark green in the image. First, dihydroxyacetone phosphate (or glycerone phosphate) from glycolysis is used by the cytosolic enzyme glycerol-3-phosphate dehydrogenase [NAD(+)] to synthesize sn-glycerol 3-phosphate. Second, the mitochondrial outer membrane enzyme glycerol-3-phosphate acyltransferase esterifies an acyl-group to the sn-1 position of sn-glycerol 3-phosphate to form 1-acyl-sn-glycerol 3-phosphate (lysophosphatidic acid or LPA). Third, the enzyme 1-acyl-sn-glycerol-3-phosphate acyltransferase converts LPA into phosphatidic acid (PA or 1,2-diacyl-sn-glycerol 3-phosphate) by esterifying an acyl-group to the sn-2 position of the glycerol backbone. PA is then transferred to the inner mitochondrial membrane to continue cardiolipin synthesis. Fourth, magnesium-dependent phosphatidate cytidylyltransferase catalyzes the conversion of PA into CDP-diacylglycerol. Fifth, CDP-diacylglycerol--glycerol-3-phosphate 3-phosphatidyltransferase synthesizes phosphatidylglycerophosphate (PGP). Sixth, phosphatidylglycerophosphatase and protein-tyrosine phosphatase dephosphorylates PGP to form phosphatidylglycerol (PG). Last, cardiolipin synthase catalyzes the synthesis of cardiolipin by transferring a phosphatidyl group from a second CDP-diacylglycerol to PG. It requires a divalent metal cation cofactor.